Valine, leucine, and isoleucine metabolism in Aureimonas ureilytica DSM 18598 NBRC 106430
Subsystem of EMBL GEMs Aureimonas ureilytica DSM 18598 NBRC 106430, a genome-scale metabolic model of Aureimonas ureilytica DSM 18598 NBRC 106430. It holds 15 reactions and 16 genes.
The model file names no subsystems; reactions are grouped by the subsystem or pathway that their identifiers have in BiGG, VMH, KEGG or MetaCyc, so a group may be only a fragment of its pathway.

1. Acetolactate synthase (ACLS), EC 2.2.1.6
   H+ + 2 Pyruvate → (S)-2-Acetolactate + CO2  (cytosol)
   Genes: WP_019996390.1 and WP_026358512.1

2. Ketol-acid reductoisomerase (2,3-dihydroxy-3-methylbutanoate) (KARA1), EC 1.1.1.86
   (R)-2,3-Dihydroxy-3-methylbutanoate + Nicotinamide adenine dinucleotide phosphate ⇌ (S)-2-Acetolactate + H+ + Nicotinamide adenine dinucleotide phosphate - reduced  (cytosol)
   Genes: WP_019996385.1

3. Dihydroxy-acid dehydratase (2,3-dihydroxy-3-methylbutanoate) (DHAD1), EC 4.2.1.9
   (R)-2,3-Dihydroxy-3-methylbutanoate → 3-Methyl-2-oxobutanoate + H2O  (cytosol)
   Genes: WP_019994571.1 or WP_019997115.1

4. 2-isopropylmalate synthase (IPPS), EC 2.3.3.13
   3-Methyl-2-oxobutanoate + Acetyl-CoA + H2O → 3-Carboxy-3-hydroxy-4-methylpentanoate + Coenzyme A + H+  (cytosol)
   Genes: WP_026358715.1

5. 2-isopropylmalate hydratase (IPPMIb), EC 4.2.1.33
   2-Isopropylmaleate + H2O ⇌ 3-Carboxy-3-hydroxy-4-methylpentanoate  (cytosol)
   Genes: WP_019994873.1 or (WP_019994743.1 and WP_019994873.1) or (WP_019994873.1 and WP_019998972.1) or (WP_019998971.1 and WP_019998972.1)

6. Valine transaminase (VALTA), EC 2.6.1.6
   2-Oxoglutarate + L-Valine ⇌ 3-Methyl-2-oxobutanoate + L-Glutamate  (cytosol)
   Genes: WP_019997806.1 or WP_019997897.1

7. Isoleucine transaminase (ILETA), EC 2.6.1.42
   2-Oxoglutarate + L-Isoleucine ⇌ (S)-3-Methyl-2-oxopentanoate + L-Glutamate  (cytosol)
   Genes: WP_019997806.1 or WP_019997897.1

8. Leucine transaminase (irreversible) (LEUTAi), EC 2.6.1.67
   4-Methyl-2-oxopentanoate + L-Glutamate → 2-Oxoglutarate + L-Leucine  (cytosol)
   Genes: WP_019997806.1 or WP_019997897.1

9. 3-isopropylmalate dehydrogenase (IPMD), EC 1.1.1.85
   3-Carboxy-2-hydroxy-4-methylpentanoate + Nicotinamide adenine dinucleotide → 3-Carboxy-4-methyl-2-oxopentanoate + H+ + Nicotinamide adenine dinucleotide - reduced  (cytosol)
   Genes: WP_019994741.1 or WP_019997457.1

10. 2-Oxo-4-methyl-3-carboxypentanoate decarboxylation (OMCDC), EC 1.1.1.85
   3-Carboxy-4-methyl-2-oxopentanoate + H+ → 4-Methyl-2-oxopentanoate + CO2  (cytosol)
   Genes: WP_019997457.1 (can also be spontaneous)

11. 3-isopropylmalate dehydratase (IPPMIa), EC 4.2.1.33
   3-Carboxy-2-hydroxy-4-methylpentanoate ⇌ 2-Isopropylmaleate + H2O  (cytosol)
   Genes: WP_019994873.1 or (WP_019994743.1 and WP_019994873.1) or (WP_019994873.1 and WP_019998972.1) or (WP_019998971.1 and WP_019998972.1)

12. L-threonine deaminase (THRD_L), EC 4.3.1.19
   L-Threonine → 2-Oxobutanoate + Ammonium  (cytosol)
   Genes: WP_019994764.1 or WP_019995379.1

13. 2-aceto-2-hydroxybutanoate synthase (ACHBS), EC 2.2.1.6
   2-Oxobutanoate + H+ + Pyruvate → (S)-2-Aceto-2-hydroxybutanoate + CO2  (cytosol)
   Genes: WP_019996390.1 and WP_026358512.1

14. Ketol-acid reductoisomerase (2-Acetolactate) (KARA2), EC 1.1.1.86
   (S)-2-Aceto-2-hydroxybutanoate + H+ + Nicotinamide adenine dinucleotide phosphate - reduced ⇌ (R)-2,3-Dihydroxy-3-methylpentanoate + Nicotinamide adenine dinucleotide phosphate  (cytosol)
   Genes: WP_019996385.1

15. Dihydroxy-acid dehydratase (2,3-dihydroxy-3-methylpentanoate) (DHAD2), EC 4.2.1.9
   (R)-2,3-Dihydroxy-3-methylpentanoate → (S)-3-Methyl-2-oxopentanoate + H2O  (cytosol)
   Genes: WP_019994571.1 or WP_019997115.1